AGORA2 Staphylococcus aureus M0029: genome-scale metabolic model of Staphylococcus aureus M0029 (version 2.01)
AGORA2 reconstructs the metabolism of human-associated microbes: drafts from KBase/ModelSEED refined with the DEMETER pipeline (Heinken et al. 2023, PMID 36658342).

The model has 1403 reactions, 1173 metabolites and 823 genes. Metabolites by compartment: cytosol 1006, extracellular space 167.

Subsystems (reactions, genes):
- Transport, extracellular: 188, 144
- Exchange/demand reaction: 185, 112
- Glycerophospholipid metabolism: 158, 23
- Fatty acid synthesis: 124, 11
- Cell wall biosynthesis: 71, 32
- Nucleotide interconversion: 67, 30
- Valine, leucine, and isoleucine metabolism: 33, 26
- Glycolysis/gluconeogenesis: 33, 33
- Ubiquinone and other terpenoid-quinone biosynthesis: 24, 11
- Arginine and proline metabolism: 24, 25
- Folate metabolism: 24, 18
- Pyrimidine synthesis: 23, 14
- Pyruvate metabolism: 22, 26
- Glycine, serine, alanine, and threonine metabolism: 22, 23
- Citric acid cycle: 21, 21
- Pentose phosphate pathway: 20, 19
- Methionine and cysteine metabolism: 19, 20
- Peptide metabolism: 18, 3
- Histidine metabolism: 17, 16
- Vitamin B2 metabolism: 14, 12
- Aminosugar metabolism: 13, 16
- Reactions with no subsystem: 13, 19
- Thiamine metabolism: 12, 9
- Vitamin B12 metabolism: 11, 3
- CoA synthesis: 11, 10
- Purine synthesis: 11, 12
- Phenylalanine metabolism: 11, 11
- Pyrimidine catabolism: 11, 5
- Purine catabolism: 10, 9
- Heme synthesis: 10, 10
- NAD metabolism: 10, 8
- Galactose metabolism: 9, 7
- Tryptophan metabolism: 9, 14
- Fatty acid oxidation: 9, 8
- Lysine metabolism: 8, 8
- Alanine and aspartate metabolism: 8, 8
- Terpenoid backbone biosynthesis: 8, 5
- Drug metabolism: 7, 4
- Glutamate metabolism: 7, 8
- Glyoxylate and dicarboxylate metabolism: 7, 9
- Glutathione metabolism: 6, 4
- Urea cycle: 6, 7
- Cholesterol metabolism: 6, 5
- Fructose and mannose metabolism: 6, 6
- Propanoate metabolism: 5, 7
- Butanoate metabolism: 5, 5
- Squalene and cholesterol synthesis: 5, 5
- Starch and sucrose metabolism: 5, 3
- Unassigned: 5, 4
- Beta-alanine metabolism: 4, 3
- Nucleotide salvage pathway: 4, 4
- Biotin metabolism: 4, 5
- Pentose and glucuronate interconversions: 3, 3
- Tetrahydrobiopterin metabolism: 3, 2
- Naphthalene degradation: 3, 1
- Inositol phosphate metabolism: 3, 1
- Tyrosine metabolism: 3, 4
- ROS detoxification: 3, 8
- Polycyclic aromatic hydrocarbon degradation: 2, 1
- Vitamin B6 metabolism: 2, 3
- Aminobenzoate degradation: 2, 2
- Methane metabolism: 2, 2
- Oxidative phosphorylation: 2, 5
- tRNA Charging: 2, 2
- Nitrogen metabolism: 2, 1
- Sulfur metabolism: 2, 4
- Benzoate degradation: 1, 1
- Miscellaneous: 1, 0
- Selenoamino acid metabolism: 1, 1
- Biosynthesis of siderophore group nonribosomal peptides: 1, 1
- Lipoate metabolism: 1, 2
- Others: 1, 1